A KEGG organism pathway
Organism: Azospirillum doebereinerae (Prokaryotes > Bacteria > Alphaproteobacteria > Azospirillum)
The steps and any description are KEGG's general ones. This genome's genes are matched to them by orthology.

Reaction sequence 1
1) D-Fructose 6-phosphate => D-Glucosamine 6-phosphate. L-Glutamine + D-Fructose 6-phosphate <=> L-Glutamate + D-Glucosamine 6-phosphate (R00768, EC 2.6.1.16). Catalysed by glutamine---fructose-6-phosphate transaminase (isomerizing): ACIU1J_31140.
2) D-Glucosamine 6-phosphate => alpha-D-Glucosamine 1-phosphate. alpha-D-Glucosamine 1-phosphate <=> D-Glucosamine 6-phosphate (R02060, EC 5.4.2.10). Catalysed by phosphoglucosamine mutase: glmM (ACIU1J_20370).
3) alpha-D-Glucosamine 1-phosphate => N-Acetyl-alpha-D-glucosamine 1-phosphate. Acetyl-CoA + alpha-D-Glucosamine 1-phosphate <=> CoA + N-Acetyl-alpha-D-glucosamine 1-phosphate (R05332, EC 2.3.1.157). Catalysed by bifunctional UDP-N-acetylglucosamine pyrophosphorylase / glucosamine-1-phosphate N-acetyltransferase: glmU (ACIU1J_00775).
4) N-Acetyl-alpha-D-glucosamine 1-phosphate => UDP-N-acetyl-alpha-D-glucosamine. UTP + N-Acetyl-alpha-D-glucosamine 1-phosphate <=> Diphosphate + UDP-N-acetyl-alpha-D-glucosamine (R00416, EC 2.7.7.23). Catalysed by bifunctional UDP-N-acetylglucosamine pyrophosphorylase / glucosamine-1-phosphate N-acetyltransferase: glmU.
5) UDP-N-acetyl-alpha-D-glucosamine => UDP-N-acetyl-3-(1-carboxyvinyl)-D-glucosamine. Phosphoenolpyruvate + UDP-N-acetyl-alpha-D-glucosamine <=> UDP-N-acetyl-3-(1-carboxyvinyl)-D-glucosamine + Orthophosphate (R00660, EC 2.5.1.7). Catalysed by UDP-N-acetylglucosamine 1-carboxyvinyltransferase: murA (ACIU1J_07240).
6) UDP-N-acetyl-3-(1-carboxyvinyl)-D-glucosamine => UDP-N-acetylmuramate. UDP-N-acetylmuramate + NAD+ <=> UDP-N-acetyl-3-(1-carboxyvinyl)-D-glucosamine + NADH + H+ (R03191, EC 1.3.1.98). Catalysed by UDP-N-acetylmuramate dehydrogenase: murB (ACIU1J_06620). Alternatively: UDP-N-acetylmuramate + NADP+ <=> UDP-N-acetyl-3-(1-carboxyvinyl)-D-glucosamine + NADPH + H+ (R03192, EC 1.3.1.98). Catalysed by UDP-N-acetylmuramate dehydrogenase: murB.

Reaction sequence 2
1) Sedoheptulose 7-phosphate <=> D-glycero-beta-D-manno-Heptose 7-phosphate (R05645, EC 5.3.1.28). Catalysed by D-sedoheptulose 7-phosphate isomerase: ACIU1J_32095.
2) D-glycero-beta-D-manno-Heptose 7-phosphate => D-glycero-beta-D-manno-Heptose 1,7-bisphosphate. ATP + D-glycero-beta-D-manno-Heptose 7-phosphate <=> ADP + D-glycero-beta-D-manno-Heptose 1,7-bisphosphate (R05646, EC 2.7.1.167). Catalysed by D-beta-D-heptose 7-phosphate kinase / D-beta-D-heptose 1-phosphate adenosyltransferase: rfaE1 (ACIU1J_07870).
3) D-glycero-beta-D-manno-Heptose 1,7-bisphosphate => D-glycero-beta-D-manno-Heptose 1-phosphate. D-glycero-beta-D-manno-Heptose 1,7-bisphosphate + H2O <=> D-glycero-beta-D-manno-Heptose 1-phosphate + Orthophosphate (R05647, EC 3.1.3.82). Catalysed by D-glycero-D-manno-heptose 1,7-bisphosphate phosphatase: ACIU1J_04420.
4) D-glycero-beta-D-manno-Heptose 1-phosphate => ADP-D-glycero-beta-D-manno-heptose. ATP + D-glycero-beta-D-manno-Heptose 1-phosphate <=> Diphosphate + ADP-D-glycero-beta-D-manno-heptose (R05644, EC 2.7.7.70). Catalysed by D-beta-D-heptose 7-phosphate kinase / D-beta-D-heptose 1-phosphate adenosyltransferase: rfaE1.
5) ADP-D-glycero-beta-D-manno-heptose <=> ADP-L-glycero-beta-D-manno-heptose (R05176, EC 5.1.3.20). Catalysed by ADP-L-glycero-D-manno-heptose 6-epimerase: rfaD (ACIU1J_14015).

Reaction sequence 3
1) D-Fructose 6-phosphate <=> D-Mannose 6-phosphate. D-Mannose 6-phosphate <=> D-Fructose 6-phosphate (R00772, EC 5.3.1.8). Catalysed by mannose-1-phosphate guanylyltransferase / mannose-6-phosphate isomerase: ACIU1J_31560.
2) D-Mannose 6-phosphate <=> D-Mannose 1-phosphate (R01818, EC 5.4.2.8). Catalysed by phosphomannomutase: pgmG (ACIU1J_15335).
3) D-Mannose 1-phosphate => GDP-mannose. GTP + D-Mannose 1-phosphate <=> Diphosphate + GDP-mannose (R00885, EC 2.7.7.13). Catalysed by mannose-1-phosphate guanylyltransferase / mannose-6-phosphate isomerase: ACIU1J_31560.
4) GDP-mannose => GDP-4-dehydro-6-deoxy-D-mannose. GDP-mannose <=> GDP-4-dehydro-6-deoxy-D-mannose + H2O (R00888, EC 4.2.1.47). Catalysed by GDPmannose 4,6-dehydratase: gmd (ACIU1J_31410), ACIU1J_31415.
5) GDP-4-dehydro-6-deoxy-D-mannose => GDP-4-amino-4,6-dideoxy-alpha-D-mannose. GDP-4-amino-4,6-dideoxy-alpha-D-mannose + 2-Oxoglutarate <=> GDP-4-dehydro-6-deoxy-D-mannose + L-Glutamate (R10460, EC 2.6.1.102). Catalysed by perosamine synthetase: ACIU1J_32045.

Reaction sequence 4
1) D-Glucose 1-phosphate => dTDP-glucose. dTTP + D-Glucose 1-phosphate <=> Diphosphate + dTDP-glucose (R02328, EC 2.7.7.24). Catalysed by glucose-1-phosphate thymidylyltransferase: rfbA (ACIU1J_31520).
2) dTDP-glucose => dTDP-4-oxo-6-deoxy-D-glucose. dTDP-glucose <=> dTDP-4-oxo-6-deoxy-D-glucose + H2O (R06513, EC 4.2.1.46). Catalysed by dTDP-glucose 4,6-dehydratase: rfbB (ACIU1J_31510).
3) dTDP-4-oxo-6-deoxy-D-glucose <=> dTDP-4-dehydro-beta-L-rhamnose (R06514, EC 5.1.3.13). Catalysed by dTDP-4-dehydrorhamnose 3,5-epimerase: ACIU1J_31400, rfbC (ACIU1J_31505).
4) dTDP-4-dehydro-beta-L-rhamnose => dTDP-L-rhamnose. dTDP-L-rhamnose + NADP+ <=> dTDP-4-dehydro-beta-L-rhamnose + NADPH + H+ (R02777, EC 1.1.1.133). Catalysed by dTDP-4-dehydrorhamnose reductase: rfbD (ACIU1J_31515).

Reaction sequence 5
1) UDP-glucose => UDP-glucuronate. UDP-glucose + H2O + 2 NAD+ <=> UDP-glucuronate + 2 NADH + 2 H+ (R00286, EC 1.1.1.22). Catalysed by UDPglucose 6-dehydrogenase: ACIU1J_15330.
2) UDP-glucuronate <=> UDP-D-galacturonate (R01385, EC 5.1.3.6). Catalysed by UDP-glucuronate 4-epimerase: ACIU1J_07265.

Reaction sequence 6 (genes listed for only part of it)
1) D-Glucose 1-phosphate => CDP-glucose. CTP + D-Glucose 1-phosphate <=> Diphosphate + CDP-glucose (R00956, EC 2.7.7.33). Catalysed by glucose-1-phosphate cytidylyltransferase: rfbF (ACIU1J_31385).
2) CDP-glucose => CDP-4-dehydro-6-deoxy-D-glucose. CDP-glucose <=> CDP-4-dehydro-6-deoxy-D-glucose + H2O (R02426, EC 4.2.1.45). Catalysed by CDP-glucose 4,6-dehydratase: rfbG (ACIU1J_31390).
3) CDP-4-dehydro-6-deoxy-D-glucose => CDP-4-dehydro-3,6-dideoxy-D-glucose. CDP-4-dehydro-3,6-dideoxy-D-glucose + NAD+ + H2O <=> CDP-4-dehydro-6-deoxy-D-glucose + NADH + H+ (R03391, EC 1.17.1.1). Catalysed by CDP-4-dehydro-6-deoxyglucose reductase, E1: rfbH (ACIU1J_31380). Alternatively: CDP-4-dehydro-3,6-dideoxy-D-glucose + NADP+ + H2O <=> CDP-4-dehydro-6-deoxy-D-glucose + NADPH + H+ (R03392, EC 1.17.1.1). Catalysed by CDP-4-dehydro-6-deoxyglucose reductase, E1: rfbH.
4) CDP-4-dehydro-3,6-dideoxy-D-glucose => CDP-abequose. Reaction R08711. No gene is listed for this step.

Reaction sequence 7 (genes listed for only part of it)
1) D-Ribulose 5-phosphate => D-Arabinose 5-phosphate. D-Arabinose 5-phosphate <=> D-Ribulose 5-phosphate (R01530, EC 5.3.1.13). Catalysed by arabinose-5-phosphate isomerase: ACIU1J_12445.
2) D-Arabinose 5-phosphate => 3-Deoxy-D-manno-octulosonate 8-phosphate. 3-Deoxy-D-manno-octulosonate 8-phosphate + Orthophosphate <=> Phosphoenolpyruvate + D-Arabinose 5-phosphate + H2O (R03254, EC 2.5.1.55). Catalysed by 2-dehydro-3-deoxyphosphooctonate aldolase (KDO 8-P synthase): kdsA (ACIU1J_14525).
3) 3-Deoxy-D-manno-octulosonate 8-phosphate => 3-Deoxy-D-manno-octulosonate. Reaction R03350. No gene is listed for this step.
4) 3-Deoxy-D-manno-octulosonate => CMP-3-deoxy-D-manno-octulosonate. CTP + 3-Deoxy-D-manno-octulosonate <=> Diphosphate + CMP-3-deoxy-D-manno-octulosonate (R03351, EC 2.7.7.38). Catalysed by 3-deoxy-manno-octulosonate cytidylyltransferase (CMP-KDO synthetase): ACIU1J_00700.

Reaction sequence 8 (genes listed for only part of it)
1) Sedoheptulose 7-phosphate <=> D-glycero-alpha-D-manno-Heptose 7-phosphate (R09769, EC 5.3.1.28). Catalysed by D-sedoheptulose 7-phosphate isomerase: ACIU1J_32095.
2) D-glycero-alpha-D-manno-Heptose 7-phosphate => D-glycero-alpha-D-manno-Heptose 1,7-bisphosphate. D-glycero-alpha-D-manno-Heptose 7-phosphate + ATP <=> D-glycero-alpha-D-manno-Heptose 1,7-bisphosphate + ADP (R09770, EC 2.7.1.168). Catalysed by D-glycero-alpha-D-manno-heptose-7-phosphate kinase: ACIU1J_15940.
3) D-glycero-alpha-D-manno-Heptose 1,7-bisphosphate => D-glycero-alpha-D-manno-Heptose 1-phosphate. D-glycero-alpha-D-manno-Heptose 1,7-bisphosphate + H2O <=> D-glycero-alpha-D-manno-Heptose 1-phosphate + Orthophosphate (R09771, EC 3.1.3.83). Catalysed by D-glycero-D-manno-heptose 1,7-bisphosphate phosphatase: ACIU1J_04420.
4) D-glycero-alpha-D-manno-Heptose 1-phosphate => GDP-D-glycero-alpha-D-manno-heptose. Reaction R09772. No gene is listed for this step.

Reaction sequence 9 (genes listed for only part of it)
1) UDP-N-acetyl-alpha-D-glucosamine => UDP-N-acetyl-2-amino-2-deoxy-D-glucuronate. UDP-N-acetyl-alpha-D-glucosamine + 2 NAD+ + H2O <=> UDP-N-acetyl-2-amino-2-deoxy-D-glucuronate + 2 NADH + 2 H+ (R00421, EC 1.1.1.136). Catalysed by UDP-N-acetyl-D-glucosamine/UDP-N-acetyl-D-galactosamine dehydrogenase: ACIU1J_31775; UDP-N-acetyl-D-glucosamine dehydrogenase: ACIU1J_23635.
2) UDP-N-acetyl-2-amino-2-deoxy-D-glucuronate => UDP-2-acetamido-2-deoxy-alpha-D-ribo-hex-3-uluronate. UDP-N-acetyl-2-amino-2-deoxy-D-glucuronate + NAD+ <=> UDP-2-acetamido-2-deoxy-alpha-D-ribo-hex-3-uluronate + NADH + H+ (R10140, EC 1.1.1.335). Catalysed by UDP-N-acetyl-2-amino-2-deoxyglucuronate dehydrogenase: ACIU1J_23600.
3) UDP-2-acetamido-2-deoxy-alpha-D-ribo-hex-3-uluronate => UDP-2-acetamido-3-amino-2,3-dideoxy-alpha-D-glucuronate. UDP-2-acetamido-2-deoxy-alpha-D-ribo-hex-3-uluronate + L-Glutamate <=> UDP-2-acetamido-3-amino-2,3-dideoxy-alpha-D-glucuronate + 2-Oxoglutarate (R10141, EC 2.6.1.98). Catalysed by UDP-2-acetamido-2-deoxy-ribo-hexuluronate aminotransferase: ACIU1J_23625.
4) UDP-2-acetamido-3-amino-2,3-dideoxy-alpha-D-glucuronate => UDP-2,3-diacetamido-2,3-dideoxy-alpha-D-glucuronate. Reaction R10100. No gene is listed for this step.
5) UDP-2,3-diacetamido-2,3-dideoxy-alpha-D-glucuronate => UDP-2,3-diacetamido-2,3-dideoxy-alpha-D-mannuronate. Reaction R09600. No gene is listed for this step.

Reaction sequence 10 (genes listed for only part of it)
1) 1,6-Anhydro-N-acetyl-beta-muramate => N-Acetylmuramic acid 6-phosphate. ATP + 1,6-Anhydro-N-acetyl-beta-muramate + H2O <=> ADP + N-Acetylmuramic acid 6-phosphate (R12755, EC 2.7.1.170). Catalysed by anhydro-N-acetylmuramic acid kinase: ACIU1J_01350.
2) N-Acetylmuramic acid 6-phosphate => N-Acetylmuramate. Reaction R11785. No gene is listed for this step.
3) N-Acetylmuramate => N-Acetylmuramic acid alpha-1-phosphate. N-Acetylmuramate + ATP <=> N-Acetylmuramic acid alpha-1-phosphate + ADP (R11024, EC 2.7.1.221). Catalysed by N-acetylmuramate 1-kinase: ACIU1J_11980.
4) N-Acetylmuramic acid alpha-1-phosphate => UDP-N-acetylmuramate. N-Acetylmuramic acid alpha-1-phosphate + UTP <=> UDP-N-acetylmuramate + Diphosphate (R11025, EC 2.7.7.99). Catalysed by N-acetyl-alpha-D-muramate 1-phosphate uridylyltransferase: ACIU1J_11975.

Reaction sequence 11 (genes listed for only part of it)
1) UDP-N-acetyl-alpha-D-glucosamine => UDP-2-acetamido-4-dehydro-2,6-dideoxyglucose. Reaction R10266. No gene is listed for this step.
2) UDP-2-acetamido-4-dehydro-2,6-dideoxyglucose => UDP-2-acetamido-2,6-dideoxy-alpha-D-glucose. UDP-2-acetamido-4-dehydro-2,6-dideoxyglucose + NADPH + H+ <=> UDP-2-acetamido-2,6-dideoxy-alpha-D-glucose + NADP+ (R12556, EC 1.1.1.426). Catalysed by UDP-N-acetyl-alpha-D-quinovosamine dehydrogenase: ACIU1J_07285. Alternatively: UDP-2-acetamido-4-dehydro-2,6-dideoxyglucose + NADH + H+ <=> UDP-2-acetamido-2,6-dideoxy-alpha-D-glucose + NAD+ (R12760, EC 1.1.1.426). Catalysed by UDP-N-acetyl-alpha-D-quinovosamine dehydrogenase: ACIU1J_07285.

Further reactions
* UDP-N-acetyl-alpha-D-glucosamine => UDP-2-acetamido-2,6-dideoxy-beta-L-arabino-hexos-4-ulose. UDP-N-acetyl-alpha-D-glucosamine <=> UDP-2-acetamido-2,6-dideoxy-beta-L-arabino-hexos-4-ulose + H2O (R09697, EC 4.2.1.115). Catalysed by UDP-N-acetylglucosamine 4,6-dehydratase: pseB (ACIU1J_31620).
* UDP-N-acetyl-D-galactosamine => UDP-N-acetyl-D-galactosaminuronic acid. UDP-N-acetyl-D-galactosamine + 2 NAD+ + H2O <=> UDP-N-acetyl-D-galactosaminuronic acid + 2 NADH + 2 H+ (R06894, EC 1.1.1.-). Catalysed by UDP-N-acetyl-D-glucosamine/UDP-N-acetyl-D-galactosamine dehydrogenase: ACIU1J_31775.
* alpha-D-Glucose => alpha-D-Glucose 6-phosphate. ATP + alpha-D-Glucose <=> ADP + alpha-D-Glucose 6-phosphate (R01786, EC 2.7.1.2). Catalysed by glucokinase: ACIU1J_10310.
* UDP-glucuronate => UDP-D-xylose. UDP-glucuronate <=> UDP-D-xylose + CO2 (R01384, EC 4.1.1.35). Catalysed by UDP-glucuronate decarboxylase: ACIU1J_31525.
* GDP-4-dehydro-6-deoxy-D-mannose => GDP-4-dehydro-3,6-dideoxy-alpha-D-mannose. GDP-4-dehydro-6-deoxy-D-mannose + L-Glutamate <=> GDP-4-dehydro-3,6-dideoxy-alpha-D-mannose + 2-Oxoglutarate + Ammonia (R11409, EC 4.2.1.168). Catalysed by GDP-4-dehydro-6-deoxy-alpha-D-mannose 3-dehydratase: ACIU1J_15920.
* GDP-4-dehydro-6-deoxy-D-mannose => GDP-L-fucose. GDP-L-fucose + NADP+ <=> GDP-4-dehydro-6-deoxy-D-mannose + NADPH + H+ (R05692, EC 1.1.1.271). Catalysed by GDP-L-fucose synthase: ACIU1J_07745, ACIU1J_32005.
* UDP-glucose <=> UDP-alpha-D-galactose (R00291, EC 5.1.3.2). Catalysed by UDP-glucose 4-epimerase: ACIU1J_18165, galE (ACIU1J_23990), ACIU1J_28195, galE (ACIU1J_31500).
* D-Glucose 1-phosphate => ADP-glucose. ATP + D-Glucose 1-phosphate <=> Diphosphate + ADP-glucose (R00948, EC 2.7.7.27). Catalysed by glucose-1-phosphate adenylyltransferase: glgC (ACIU1J_12330).
* alpha-D-Glucose 6-phosphate <=> D-Fructose 6-phosphate (R13199, EC 5.3.1.9). Catalysed by glucose-6-phosphate isomerase: pgi (ACIU1J_01470).
* N-Acetyl-D-glucosamine => N-Acetyl-alpha-D-glucosamine 1-phosphate. N-Acetyl-D-glucosamine + ATP <=> N-Acetyl-alpha-D-glucosamine 1-phosphate + ADP (R08968, EC 2.7.1.162, 2.7.1.-). Catalysed by N-acetylmuramate 1-kinase: ACIU1J_11980.
* D-Fructose => D-Fructose 6-phosphate. ATP + D-Fructose <=> ADP + D-Fructose 6-phosphate (R00760, EC 2.7.1.4). Catalysed by fructokinase: ACIU1J_09420, ACIU1J_25120.

This pathway is Biosynthesis of nucleotide sugars - Azospirillum doebereinerae.
KEGG pathway adj01250
Class: Pathway map

Modules complete in this genome
* ADP-LDmanHep biosynthesis, sedoheptulose-7P => ADP-LDmanHep (M00064)
* dTDP-L-Rha biosynthesis, Glc-1P => dTDP-L-Rha (M00793)
* UDP-GlcNAc biosynthesis, prokaryotes, Fru-6P => UDP-GlcNAc (M00909)
* UDP-MurNAc biosynthesis, Fru-6P => UDP-MurNAc (M00995)
* GDP-L-Fuc biosynthesis, GDP-Man => GDP-L-Fuc (M01016)
* UDP-GlcA/GalA biosynthesis, UDP-Glc => UDP-GlcA => UDP-GalA (M00999)
* GDP-D-Rha4N biosynthesis, Fru-6P => GDP-D-Rha4N (M01006)
* GDP-Man biosynthesis, Fru-6P => GDP-Man (M01000)
